One subsystem of 1759399.3 (emmamglass/PATHGENN), a genome-scale metabolic model of Streptococcus sp. A12: 25 reactions and 37 genes.
The model file names no subsystems; reactions are grouped by the subsystem or pathway that their identifiers have in BiGG, VMH, KEGG or MetaCyc, so a group may be only a fragment of its pathway.
The model names genes by KEGG entries, such as fmo:C4N19_01680. These are probably homologs, not this organism's own genes.

reaction | equation | compartment | EC | gene rule | PMID
ATP:alpha-D-glucose 6-phosphotransferase | ALPHA-D-GLUCOSE + ATP <=> ADP + H+ + 6-O-phosphonato-alpha-D-glucopyranose | cytosol | 2.7.1.1, 2.7.1.2 | fmo:C4N19_01680 or myl:C3E77_01360 or lcr:LCRIS_00900 or cbe:Cbei_4565 or stra:ATM98_02725 | -
RXN-6182 | 6-O-phosphonato-alpha-D-glucopyranose <=> 6-O-phosphonato-beta-D-fructofuranose | cytosol | 5.3.1.9 | stra:ATM98_06300 or eri:EEI45_01100 | -
6-phosphofructokinase | ATP + 6-O-phosphonato-beta-D-fructofuranose <=> ADP + H+ + 1,6-di-O-phosphonato-beta-D-fructofuranose | cytosol | 2.7.1.11 | stra:ATM98_01355 | -
1,6-Diphosphofructose aldolase | 1,6-di-O-phosphonato-beta-D-fructofuranose <=> Glycerone-phosphate + Glyceraldehyde3-phosphate | cytosol | 4.1.2.13 | stra:ATM98_08420 | -
Triosephosphate Isomerase | Glyceraldehyde3-phosphate <=> Glycerone-phosphate | cytosol | 5.3.1.1 | stra:ATM98_03940 | -
3-phosphoglyceraldehyde dehydrogenase | NAD + Phosphate + Glyceraldehyde3-phosphate <=> NADH + H+ + 1,3-Bisphospho-D-glycerate | cytosol | 1.2.1.12, 1.2.1.59 | sip:N597_08090 | -
3-PGK | ATP + 3-Phosphoglycerate <=> 1,3-Bisphospho-D-glycerate + ADP | cytosol | 2.7.2.3 | stra:ATM98_06010 | -
ALCOHOL-DEHYDROG-RXN | Ethanol + NAD <=> Acetaldehyde + NADH + H+ | cytosol | 1.1.1.1, 1.1.1.71 | stra:ATM98_08870 or std:SPPN_10495 or lpl:lp_0082 or ski:D7D50_08870 or stra:ATM98_07295 | -
Salicin 6-phosphate glucohydrolase | Salicin-6P + H2O <=> Saligenin + beta-D-Glucose 6-phosphate | cytosol | 3.2.1.86 | ski:D7D50_01570 or sof:NCTC11214_02786 or stra:ATM98_05255 | -
Glucose-6-Phosphate Isomerase | D-glucose-6-phosphate <=> beta-D-Glucose 6-phosphate | cytosol | 5.1.3.15, 5.3.1.9 | stra:ATM98_06300 or eri:EEI45_01100 | -
Glucose-6-Phosphate Isomerase | beta-D-Glucose 6-phosphate <=> D-fructose-6-phosphate | cytosol | 5.3.1.9 | stra:ATM98_06300 or eri:EEI45_01100 | -
Glucokinase | beta-D-Glucose + ATP <=> ADP + H+ + beta-D-Glucose 6-phosphate | cytosol | 2.7.1.1, 2.7.1.2 | fmo:C4N19_01680 or myl:C3E77_01360 or lcr:LCRIS_00900 or cbe:Cbei_4565 or stra:ATM98_02725 | -
Arbutin 6-phosphate glucohydrolase | Arbutin-6P + H2O <=> Quinol + beta-D-Glucose 6-phosphate | cytosol | 3.2.1.86 | ski:D7D50_01570 or sof:NCTC11214_02786 or stra:ATM98_05255 | -
2-Phospho-D-glycerate 2,3-phosphomutase | 3-Phosphoglycerate <=> 2-Phospho-D-glycerate | cytosol | 5.4.2.1, 5.4.2.11, 5.4.2.12 | sip:N597_02125 or cpas:Clopa_0482 | -
14-3-2-protein | 2-Phospho-D-glycerate <=> H2O + Phosphoenolpyruvate | cytosol | 4.2.1.11 | stra:ATM98_03830 | -
Gtp:Oxaloacetate Carboxy-Lyase (Adding Gtp;Phosphoenolpyruvate-Forming) | Oxaloacetate + GTP <=> CO2 + GDP + Phosphoenolpyruvate | cytosol | 4.1.1.32 | tbz:BK011_03200 | -
ATP:pyruvate 2-O-phosphotransferase | ADP + Phosphoenolpyruvate + H+ <=> ATP + Pyruvate | cytosol | 2.7.1.40 | stra:ATM98_01360 | -
(S)-Lactate:NAD+ oxidoreductase | L-Lactate + NAD <=> NADH + Pyruvate + H+ | cytosol | 1.1.1.27 | stra:ATM98_02230 | -
pyruvate dehydrogenase E1 component alpha subunit | Pyruvate + TPP + H+ => 2-Hydroxyethyl-ThPP + CO2 | cytosol | 1.2.4.1, 2.2.1.6, 4.1.1.1 | stra:ATM98_02425 or sig:N596_02425 or sig:N596_09145 or stra:ATM98_08625 | -
2-(alpha-Hydroxyethyl)thiamine diphosphate:lipoamide | Lipoamide + 2-Hydroxyethyl-ThPP <=> TPP + S-Acetyldihydrolipoamide | cytosol | 1.2.4.1 | stra:ATM98_02425 or sig:N596_02425 | -
DIHYDLIPACETRANS-RXN | Acetyl-CoA + Dihydrolipoamide <=> CoA + S-Acetyldihydrolipoamide | cytosol | 2.3.1.12 | stra:ATM98_02435 | -
Itp:Oxaloacetate Carboxy-Lyase (Adding Itp; Phosphoenolpyruvate-Forming) | Oxaloacetate + ITP => IDP + CO2 + Phosphoenolpyruvate | cytosol | 4.1.1.32 | tbz:BK011_03200 | -
Aldose 1-epimerase | D-Glucose <=> beta-D-Glucose | cytosol | 5.1.3.3 | bvo:Pan97_34940 or ssv:SSU98_0443 or stra:ATM98_07260 | -
Phosphoglucomutase | Glucose-1-phosphate <=> D-glucose-6-phosphate | cytosol | 5.4.2.2, 5.4.2.5 | stra:ATM98_02315 or salx:SALLE_v1c03860 | -
Enzyme N6-(Dihydrolipoyl)Lysine:Nad+ Oxidoreductase; Dihydrolipoyl Dehydrogenase | Dihydrolipoamide-E + NAD <=> Enzyme N6-(lipoyl)lysine + NADH + H+ | cytosol | 1.8.1.4 | stra:ATM98_02440 | -

Subsystem: Glycolysis / Gluconeogenesis